One subsystem of modelFixedFinal (cristalzucsd/RhodopseudomonasPalustris), a genome-scale metabolic model of an organism or community that the file does not name: 3 reactions and 3 genes.
The model file names no subsystems; reactions are grouped by the subsystem or pathway that their identifiers have in BiGG, VMH, KEGG or MetaCyc, so a group may be only a fragment of its pathway.

1. Adenine phosphoribosyltransferase, EC 2.4.2.7
   5-Amino-1-(5-Phospho-D-ribosyl)imidazole-4-carboxamide + Diphosphate <=> 5-Phospho-alpha-D-ribose 1-diphosphate + C04051  (unknownCompartment4)
   Genes: RPE_RS22200

2. Nucleoside diphosphate kinase  ATPIDP, EC 2.7.4.6
   ATP + IDP <=> ADP + ITP  (unknownCompartment4)
   Genes: RPE_RS16485

3. Deoxyguanosine kinase, EC 2.7.1.113, 2.7.1.145, 2.7.1.74
   ATP + Deoxyguanosine => ADP + H+ + DGMP  (unknownCompartment4)
   Genes: RPE_RS16560

Subsystem: Purine metabolism